One subsystem of 1395125.3 (emmamglass/ProbioticsAndWomensHealth), a genome-scale metabolic model of Segatella salivae F0493: 3 reactions and 2 genes.
The model file names no subsystems; reactions are grouped by the subsystem or pathway that their identifiers have in BiGG, VMH, KEGG or MetaCyc, so a group may be only a fragment of its pathway.
Gene identifiers with a prefix, such as tpi:TREPR_3204, appear to be sequence matches in KEGG and can belong to other species.

1. Histidinol dehydrogenase, EC 1.1.1.23
   L-Histidinol + NAD ⇌ NADH + H+ + L-Histidinal  (cytosol)
   Genes: tpi:TREPR_3204

2. Histidinal dehydrogenase, EC 1.1.1.23
   L-Histidinal + H2O + NAD ⇌ L-Histidine + NADH + 2 H+  (cytosol)
   Genes: tpi:TREPR_3204

3. 5-Amino-2-oxopentanoate:2-oxoglutarate aminotransferase, EC 2.6.1.9
   imidazole acetol-phosphate + L-Glutamate ⇌ L-histidinol-phosphate + 2-Oxoglutarate  (cytosol)
   Genes: poc:NCTC13071_01592

Genes: tpi:TREPR_3204, poc:NCTC13071_01592

Subsystem: Histidine metabolism